Pathway: Biosynthesis of cofactors - Desulforamulus ruminis
KEGG pathway dru01240
Organism: Desulforamulus ruminis (Prokaryotes > Bacteria > Clostridia > Desulforamulus)
Projected from a reference pathway through KEGG orthologs, so not all of it need apply to this organism.
Class: Pathway map

## Cobalamin biosynthesis, anaerobic, uroporphyrinogen III => sirohydrochlorin => cobyrinate a,c-diamide (module M00924, complete in this genome)
Step 1: Uroporphyrinogen III => Precorrin 2. 2 S-Adenosyl-L-methionine + Uroporphyrinogen III <=> 2 S-Adenosyl-L-homocysteine + Precorrin 2 (R03194, EC 2.1.1.107). Catalysed by uroporphyrinogen III methyltransferase / synthase: Desru_1622.
Step 2: Precorrin 2 => Sirohydrochlorin. Precorrin 2 + NAD+ <=> Sirohydrochlorin + NADH + H+ (R03947, EC 1.3.1.76). Catalysed by precorrin-2 dehydrogenase: Desru_1619.
Step 3: Sirohydrochlorin => Cobalt-sirohydrochlorin. Sirohydrochlorin + Cobalt ion <=> Cobalt-sirohydrochlorin + 2 H+ (R05807, EC 4.99.1.3). Catalysed by sirohydrochlorin cobaltochelatase: Desru_0889.
Step 4: Cobalt-sirohydrochlorin => Cobalt-factor III. Cobalt-sirohydrochlorin + S-Adenosyl-L-methionine <=> Cobalt-factor III + S-Adenosyl-L-homocysteine (R05808, EC 2.1.1.151). Catalysed by precorrin-2/cobalt-factor-2 C20-methyltransferase: Desru_0888.
Step 5: Cobalt-factor III => Cobalt-precorrin 4. S-Adenosyl-L-methionine + Cobalt-factor III + Reduced acceptor <=> S-Adenosyl-L-homocysteine + Cobalt-precorrin 4 + Acceptor (R11580, EC 2.1.1.272). Catalysed by precorrin-3B C17-methyltransferase / cobalt-factor III methyltransferase: Desru_0904.
Step 6: Cobalt-precorrin 4 => Cobalt-precorrin 5A. Cobalt-precorrin 4 + S-Adenosyl-L-methionine <=> Cobalt-precorrin 5A + S-Adenosyl-L-homocysteine (R05810, EC 2.1.1.271). Catalysed by precorrin-4/cobalt-precorrin-4 C11-methyltransferase: Desru_0902.
Step 7: Cobalt-precorrin 5A => Cobalt-precorrin 5B. Cobalt-precorrin 5A + H2O <=> Cobalt-precorrin 5B + Acetaldehyde (R07772, EC 3.7.1.12). Catalysed by cobalt-precorrin 5A hydrolase: Desru_0903.
Step 8: Cobalt-precorrin 5B => Cobalt-precorrin 6. Cobalt-precorrin 5B + S-Adenosyl-L-methionine <=> Cobalt-precorrin 6 + S-Adenosyl-L-homocysteine (R07773, EC 2.1.1.195). Catalysed by cobalt-precorrin-5B (C1)-methyltransferase: Desru_0899.
Step 9: Cobalt-precorrin 6 => Cobalt-dihydro-precorrin 6. Cobalt-precorrin 6 + NADH + H+ <=> Cobalt-dihydro-precorrin 6 + NAD+ (R05812, EC 1.3.1.106). Catalysed by precorrin-6A/cobalt-precorrin-6A reductase: Desru_0905.
Step 10: Cobalt-dihydro-precorrin 6 => Cobalt-precorrin 7. Cobalt-dihydro-precorrin 6 + S-Adenosyl-L-methionine <=> Cobalt-precorrin 7 + S-Adenosyl-L-homocysteine + CO2 (R07774, EC 2.1.1.196). Catalysed by cobalt-precorrin-6B (C15)-methyltransferase: Desru_0901.
Step 11: Cobalt-precorrin 7 => Cobalt-precorrin 8. Cobalt-precorrin 7 + S-Adenosyl-L-methionine <=> Cobalt-precorrin 8 + S-Adenosyl-L-homocysteine (R07775, EC 2.1.1.289). Catalysed by cobalt-precorrin-7 (C5)-methyltransferase: Desru_0900.
Step 12: Cobalt-precorrin 8 <=> Cobyrinate (R05814, EC 5.4.99.60). Catalysed by precorrin-8X/cobalt-precorrin-8 methylmutase: Desru_0907.
Step 13: Cobyrinate => Cob(II)yrinate a,c diamide. Cobyrinate + 2 L-Glutamine + 2 ATP + 2 H2O <=> Cob(II)yrinate a,c diamide + 2 L-Glutamate + 2 ADP + 2 Orthophosphate (R05815, EC 6.3.5.11). Catalysed by cobyrinic acid a,c-diamide synthase: Desru_0898, Desru_3733.

## NAD biosynthesis, aspartate => quinolinate => NAD (module M00115, complete in this genome)
Step 1: L-Aspartate => Iminoaspartate. L-Aspartate + Oxygen <=> Iminoaspartate + Hydrogen peroxide (R00481, EC 1.4.3.16). Catalysed by L-aspartate oxidase: Desru_0242.
Step 2: Iminoaspartate => Quinolinate. Quinolinate + 2 H2O + Orthophosphate <=> Iminoaspartate + Glycerone phosphate (R04292, EC 2.5.1.72). Catalysed by quinolinate synthase: Desru_0241.
Step 3: Quinolinate => Nicotinate D-ribonucleotide. Nicotinate D-ribonucleotide + Diphosphate + CO2 <=> Quinolinate + 5-Phospho-alpha-D-ribose 1-diphosphate (R03348, EC 2.4.2.19). Catalysed by nicotinate-nucleotide pyrophosphorylase (carboxylating): Desru_0243.
Step 4: Nicotinate D-ribonucleotide => Deamino-NAD+. ATP + Nicotinate D-ribonucleotide <=> Diphosphate + Deamino-NAD+ (R03005, EC 2.7.7.18). Catalysed by nicotinate-nucleotide adenylyltransferase: Desru_1053.
Step 5: Deamino-NAD+ => NAD+. ATP + Deamino-NAD+ + Ammonia <=> AMP + Diphosphate + NAD+ (R00189, EC 6.3.1.5). Catalysed by NAD+ synthase: Desru_2390. Alternatively: ATP + Deamino-NAD+ + L-Glutamine + H2O <=> AMP + Diphosphate + NAD+ + L-Glutamate (R00257, EC 6.3.5.1). Catalysed by NAD+ synthase (glutamine-hydrolysing): Desru_2582.

## Pyrimidine ribonucleotide biosynthesis, UMP => UDP/UTP,CDP/CTP (module M00052, complete in this genome)
Step 1: UMP <=> UDP. ATP + UMP <=> ADP + UDP (R00158, EC 2.7.4.22). Catalysed by uridylate kinase: Desru_1871.
Step 2: UDP <=> UTP. ATP + UDP <=> ADP + UTP (R00156, EC 2.7.4.6). Catalysed by nucleoside-diphosphate kinase: Desru_0199.
Step 3: UTP => CTP. ATP + UTP + Ammonia <=> ADP + Orthophosphate + CTP (R00571, EC 6.3.4.2). Catalysed by CTP synthase: Desru_3718. Alternatively: ATP + UTP + L-Glutamine + H2O <=> ADP + Orthophosphate + CTP + L-Glutamate (R00573, EC 6.3.4.2). Catalysed by CTP synthase: Desru_3718.
Step 4: CTP <=> CDP. ATP + CDP <=> ADP + CTP (R00570, EC 2.7.4.6). Catalysed by nucleoside-diphosphate kinase: Desru_0199.

## Coenzyme A biosynthesis, pantothenate => CoA (module M00120, complete in this genome)
Step 1: Pantothenate => D-4'-Phosphopantothenate. ATP + Pantothenate <=> ADP + D-4'-Phosphopantothenate (R03018, EC 2.7.1.33). Catalysed by type III pantothenate kinase: Desru_0251.
Step 2: D-4'-Phosphopantothenate => (R)-4'-Phosphopantothenoyl-L-cysteine. CTP + D-4'-Phosphopantothenate + L-Cysteine <=> CMP + Diphosphate + (R)-4'-Phosphopantothenoyl-L-cysteine (R04231, EC 6.3.2.5). Catalysed by phosphopantothenoylcysteine decarboxylase / phosphopantothenate---cysteine ligase: Desru_2316.
Step 3: (R)-4'-Phosphopantothenoyl-L-cysteine => Pantetheine 4'-phosphate. (R)-4'-Phosphopantothenoyl-L-cysteine <=> Pantetheine 4'-phosphate + CO2 (R03269, EC 4.1.1.36). Catalysed by phosphopantothenoylcysteine decarboxylase / phosphopantothenate---cysteine ligase: Desru_2316.
Step 4: Pantetheine 4'-phosphate => Dephospho-CoA. ATP + Pantetheine 4'-phosphate <=> Diphosphate + Dephospho-CoA (R03035, EC 2.7.7.3). Catalysed by pantetheine-phosphate adenylyltransferase: Desru_1720.
Step 5: Dephospho-CoA => CoA. ATP + Dephospho-CoA <=> ADP + CoA (R00130, EC 2.7.1.24). Catalysed by dephospho-CoA kinase: Desru_2502.

## Adenine ribonucleotide biosynthesis, IMP => ADP,ATP (module M00049, complete in this genome)
Step 1: IMP => N6-(1,2-Dicarboxyethyl)-AMP. GTP + IMP + L-Aspartate <=> GDP + Orthophosphate + N6-(1,2-Dicarboxyethyl)-AMP (R01135, EC 6.3.4.4). Catalysed by adenylosuccinate synthase: Desru_3875.
Step 2: N6-(1,2-Dicarboxyethyl)-AMP => AMP. N6-(1,2-Dicarboxyethyl)-AMP <=> Fumarate + AMP (R01083, EC 4.3.2.2). Catalysed by adenylosuccinate lyase: Desru_1277.
Step 3: AMP => ADP. ATP + AMP <=> 2 ADP (R00127, EC 2.7.4.3). Catalysed by adenylate kinase: Desru_2299.
Step 4: ADP => ATP. ATP + NDP <=> ADP + Nucleoside triphosphate (R00331, EC 2.7.4.6). Catalysed by nucleoside-diphosphate kinase: Desru_0199.

## C1-unit interconversion, prokaryotes (module M00140, complete in this genome)
Step 1: Tetrahydrofolate => 5,10-Methylenetetrahydrofolate. 5,10-Methylenetetrahydrofolate + Glycine + H2O <=> Tetrahydrofolate + L-Serine (R00945, EC 2.1.2.1). Catalysed by glycine hydroxymethyltransferase: Desru_3402, Desru_3700.
Step 2: 5,10-Methylenetetrahydrofolate <=> 5,10-Methenyltetrahydrofolate. 5,10-Methylenetetrahydrofolate + NADP+ <=> 5,10-Methenyltetrahydrofolate + NADPH (R01220, EC 1.5.1.5). Catalysed by methylenetetrahydrofolate dehydrogenase (NADP+) / methenyltetrahydrofolate cyclohydrolase: Desru_3073.
Step 3: 5,10-Methenyltetrahydrofolate <=> 10-Formyltetrahydrofolate. 5,10-Methenyltetrahydrofolate + H2O <=> 10-Formyltetrahydrofolate + H+ (R01655, EC 3.5.4.9). Catalysed by methylenetetrahydrofolate dehydrogenase (NADP+) / methenyltetrahydrofolate cyclohydrolase: Desru_3073; methenyltetrahydrofolate cyclohydrolase: Desru_3072.
Step 4: 10-Formyltetrahydrofolate => Tetrahydrofolate. Tetrahydrofolate + Formate + ATP <=> ADP + Orthophosphate + 10-Formyltetrahydrofolate (R00943, EC 6.3.4.3). Catalysed by formate--tetrahydrofolate ligase: Desru_0201.

## Heme biosynthesis, archaea, siroheme => heme (module M00847, complete in this genome)
Step 1: Siroheme => 12,18-Didecarboxysiroheme. Siroheme <=> 12,18-Didecarboxysiroheme + 2 CO2 (R12000, EC 4.1.1.111). Catalysed by siroheme decarboxylase: Desru_1626, Desru_1627.
Step 2: 12,18-Didecarboxysiroheme <=> Fe-coproporphyrin III (R12001). Catalysed by Fe-coproporphyrin III synthase: Desru_0438, Desru_1623.
Step 3: Fe-coproporphyrin III => Heme. Fe-coproporphyrin III + 2 S-Adenosyl-L-methionine <=> Heme + 2 CO2 + 2 5'-Deoxyadenosine + 2 L-Methionine (R12002, EC 1.3.98.6). Catalysed by AdoMet-dependent heme synthase: Desru_1625.

## Cobalamin biosynthesis, cobyrinate a,c-diamide => cobalamin (module M00122, partly present)
Step 1: Cob(II)yrinate a,c diamide => Adenosyl cobyrinate a,c diamide. 2 ATP + 2 Cob(II)yrinate a,c diamide + [Reduced NADPH---hemoprotein reductase] <=> 2 Triphosphate + 2 Adenosyl cobyrinate a,c diamide + [Oxidized NADPH---hemoprotein reductase] (R12184, EC 2.5.1.17). Catalysed by cob(I)alamin adenosyltransferase: Desru_0121.
Step 2: Adenosyl cobyrinate a,c diamide => Adenosyl cobyrinate hexaamide. Adenosyl cobyrinate a,c diamide + 4 L-Glutamine + 4 ATP + 4 H2O <=> Adenosyl cobyrinate hexaamide + 4 L-Glutamate + 4 Orthophosphate + 4 ADP (R05225, EC 6.3.5.10). Catalysed by adenosylcobyric acid synthase: Desru_0908.
Step 3: Adenosyl cobyrinate hexaamide => Adenosyl cobinamide. ATP + Adenosyl cobyrinate hexaamide + (R)-1-Aminopropan-2-ol <=> ADP + Orthophosphate + Adenosyl cobinamide (R07302, EC 6.3.1.10). Catalysed by adenosylcobinamide-phosphate synthase: Desru_0909.
Step 4: Adenosyl cobinamide => Adenosyl cobinamide phosphate. Adenosyl cobinamide + ATP <=> Adenosyl cobinamide phosphate + ADP (R05221, EC 2.7.1.156). Catalysed by adenosylcobinamide kinase / adenosylcobinamide-phosphate guanylyltransferase: Desru_1954. Alternatively: Adenosyl cobinamide + GTP <=> Adenosyl cobinamide phosphate + GDP (R06558, EC 2.7.1.156). Catalysed by adenosylcobinamide kinase / adenosylcobinamide-phosphate guanylyltransferase: Desru_1954.
  Alternative to steps 3-4: Adenosyl cobyrinate hexaamide => Adenosyl cobinamide phosphate. Adenosyl cobyrinate hexaamide + D-1-Aminopropan-2-ol O-phosphate + ATP <=> Adenosyl cobinamide phosphate + ADP + Orthophosphate (R06529, EC 6.3.1.10). Catalysed by adenosylcobinamide-phosphate synthase: Desru_0909.
Step 5: Adenosyl cobinamide phosphate => Adenosine-GDP-cobinamide. Adenosyl cobinamide phosphate + GTP <=> Adenosine-GDP-cobinamide + Diphosphate (R05222, EC 2.7.7.62). Catalysed by adenosylcobinamide kinase / adenosylcobinamide-phosphate guanylyltransferase: Desru_1954.
Step 6: New starting compound: Dimethylbenzimidazole => N1-(5-Phospho-alpha-D-ribosyl)-5,6-dimethylbenzimidazole. Nicotinate D-ribonucleotide + Dimethylbenzimidazole <=> Nicotinate + N1-(5-Phospho-alpha-D-ribosyl)-5,6-dimethylbenzimidazole + H+ (R04148, EC 2.4.2.21). Catalysed by nicotinate-nucleotide--dimethylbenzimidazole phosphoribosyltransferase: Desru_0890.
Step 7: N1-(5-Phospho-alpha-D-ribosyl)-5,6-dimethylbenzimidazole => alpha-Ribazole. Reaction R04594. No gene is listed for this step.
Step 8: Adenosine-GDP-cobinamide + alpha-Ribazole => Cobamide coenzyme. Cobamide coenzyme + GMP <=> Adenosine-GDP-cobinamide + alpha-Ribazole (R05223, EC 2.7.8.26). Catalysed by adenosylcobinamide-GDP ribazoletransferase: Desru_0910.

## Riboflavin biosynthesis, plants and bacteria, GTP => riboflavin/FMN/FAD (module M00125, partly present)
Step 1: GTP => 2,5-Diamino-6-(5-phospho-D-ribosylamino)pyrimidin-4(3H)-one. GTP + 4 H2O <=> Formate + 2,5-Diamino-6-(5-phospho-D-ribosylamino)pyrimidin-4(3H)-one + 2 Orthophosphate (R00425, EC 3.5.4.25). Catalysed by 3,4-dihydroxy 2-butanone 4-phosphate synthase / GTP cyclohydrolase II: Desru_1708.
Step 2: 2,5-Diamino-6-(5-phospho-D-ribosylamino)pyrimidin-4(3H)-one => 5-Amino-6-(5'-phosphoribosylamino)uracil. 2,5-Diamino-6-(5-phospho-D-ribosylamino)pyrimidin-4(3H)-one + H2O <=> 5-Amino-6-(5'-phosphoribosylamino)uracil + Ammonia (R03459, EC 3.5.4.26). Catalysed by diaminohydroxyphosphoribosylaminopyrimidine deaminase / 5-amino-6-(5-phosphoribosylamino)uracil reductase: Desru_1706.
Step 3: 5-Amino-6-(5'-phosphoribosylamino)uracil => 5-Amino-6-(5'-phospho-D-ribitylamino)uracil. 5-Amino-6-(5'-phospho-D-ribitylamino)uracil + NADP+ <=> 5-Amino-6-(5'-phosphoribosylamino)uracil + NADPH + H+ (R03458, EC 1.1.1.193). Catalysed by diaminohydroxyphosphoribosylaminopyrimidine deaminase / 5-amino-6-(5-phosphoribosylamino)uracil reductase: Desru_1706.
Step 4: 5-Amino-6-(5'-phospho-D-ribitylamino)uracil => 5-Amino-6-(1-D-ribitylamino)uracil. Reaction R07280. No gene is listed for this step.
Step 5: New starting compound: D-Ribulose 5-phosphate => L-3,4-Dihydroxybutan-2-one 4-phosphate. D-Ribulose 5-phosphate <=> L-3,4-Dihydroxybutan-2-one 4-phosphate + Formate (R07281, EC 4.1.99.12). Catalysed by 3,4-dihydroxy 2-butanone 4-phosphate synthase: Desru_2734; 3,4-dihydroxy 2-butanone 4-phosphate synthase / GTP cyclohydrolase II: Desru_1708.
Step 6: 5-Amino-6-(1-D-ribitylamino)uracil + L-3,4-Dihydroxybutan-2-one 4-phosphate => 6,7-Dimethyl-8-(D-ribityl)lumazine. 5-Amino-6-(1-D-ribitylamino)uracil + L-3,4-Dihydroxybutan-2-one 4-phosphate <=> 6,7-Dimethyl-8-(D-ribityl)lumazine + 2 H2O + Orthophosphate (R04457, EC 2.5.1.78). Catalysed by 6,7-dimethyl-8-ribityllumazine synthase: Desru_1709.
Step 7: 6,7-Dimethyl-8-(D-ribityl)lumazine => Riboflavin. 2 6,7-Dimethyl-8-(D-ribityl)lumazine <=> Riboflavin + 5-Amino-6-(1-D-ribitylamino)uracil (R00066, EC 2.5.1.9). Catalysed by riboflavin synthase: Desru_1707.
Step 8: Riboflavin => FMN. ATP + Riboflavin <=> ADP + FMN (R00549, EC 2.7.1.26). Catalysed by riboflavin kinase / FMN adenylyltransferase: Desru_1903.
Step 9: FMN => FAD. ATP + FMN <=> Diphosphate + FAD (R00161, EC 2.7.7.2). Catalysed by riboflavin kinase / FMN adenylyltransferase: Desru_1903.

## Heme biosynthesis, plants and bacteria, glutamate => heme (module M00121, partly present)
Step 1: L-Glutamate => L-Glutamyl-tRNA(Glu). tRNA(Glu) + L-Glutamate + ATP <=> L-Glutamyl-tRNA(Glu) + Diphosphate + AMP (R05578, EC 6.1.1.24). Catalysed by nondiscriminating glutamyl-tRNA synthetase: Desru_0273.
Step 2: L-Glutamyl-tRNA(Glu) => (S)-4-Amino-5-oxopentanoate. L-Glutamyl-tRNA(Glu) + NADPH + H+ <=> (S)-4-Amino-5-oxopentanoate + tRNA(Glu) + NADP+ (R04109, EC 1.2.1.70). Catalysed by glutamyl-tRNA reductase: Desru_1620.
Step 3: (S)-4-Amino-5-oxopentanoate => 5-Aminolevulinate. 5-Aminolevulinate <=> (S)-4-Amino-5-oxopentanoate (R02272, EC 5.4.3.8). Catalysed by glutamate-1-semialdehyde 2,1-aminomutase: Desru_1628.
Step 4: 5-Aminolevulinate => Porphobilinogen. 2 5-Aminolevulinate <=> Porphobilinogen + 2 H2O (R00036, EC 4.2.1.24). Catalysed by porphobilinogen synthase: Desru_1624.
Step 5: Porphobilinogen => Hydroxymethylbilane. 4 Porphobilinogen + H2O <=> Hydroxymethylbilane + 4 Ammonia (R00084, EC 2.5.1.61). Catalysed by hydroxymethylbilane synthase: Desru_1621.
Step 6: Hydroxymethylbilane => Uroporphyrinogen III. Hydroxymethylbilane <=> Uroporphyrinogen III + H2O (R03165, EC 4.2.1.75). Catalysed by uroporphyrinogen III methyltransferase / synthase: Desru_1622.
Step 7: Uroporphyrinogen III => Coproporphyrinogen III. Uroporphyrinogen III <=> Coproporphyrinogen III + 4 CO2 (R03197, EC 4.1.1.37). Catalysed by uroporphyrinogen decarboxylase: Desru_1516, Desru_1518.
Step 8: Coproporphyrinogen III => Protoporphyrinogen IX. Reaction R03220 or R06895. No gene is listed for this step.
Step 9: Protoporphyrinogen IX => Protoporphyrin. Reaction R03222 or R09489 or R12605. No gene is listed for this step.
Step 10: Protoporphyrin => Heme. Reaction R00310. No gene is listed for this step.

## Cobalamin biosynthesis, aerobic, uroporphyrinogen III => precorrin 2 => cobyrinate a,c-diamide (module M00925, partly present)
Step 1: Uroporphyrinogen III => Precorrin 2. Reaction R03194 (Desru_1622), as in step 1 of module M00924.
Step 2: Precorrin 2 => Precorrin 3A. S-Adenosyl-L-methionine + Precorrin 2 <=> S-Adenosyl-L-homocysteine + Precorrin 3A + H+ (R03948, EC 2.1.1.130). Catalysed by precorrin-2/cobalt-factor-2 C20-methyltransferase: Desru_0888.
Step 3: Precorrin 3A => Precorrin 3B. Reaction R05217. No gene is listed for this step.
Step 4: Precorrin 3B => Precorrin 4. S-Adenosyl-L-methionine + Precorrin 3B <=> S-Adenosyl-L-homocysteine + Precorrin 4 (R05180, EC 2.1.1.131). Catalysed by precorrin-3B C17-methyltransferase / cobalt-factor III methyltransferase: Desru_0904.
Step 5: Precorrin 4 => Precorrin 5. S-Adenosyl-L-methionine + Precorrin 4 <=> S-Adenosyl-L-homocysteine + Precorrin 5 (R05181, EC 2.1.1.133). Catalysed by precorrin-4/cobalt-precorrin-4 C11-methyltransferase: Desru_0902.
Step 6: Precorrin 5 => Precorrin 6X. Reaction R05219. No gene is listed for this step.
Step 7: Precorrin 6X => Precorrin 6Y. Precorrin 6Y + NADP+ <=> Precorrin 6X + NADPH + H+ (R05150, EC 1.3.1.54). Catalysed by precorrin-6A/cobalt-precorrin-6A reductase: Desru_0905.
Step 8: Precorrin 6Y => Precorrin 8X. Reaction R05149. No gene is listed for this step.
Step 9: Precorrin 8X <=> Hydrogenobyrinate (R05177, EC 5.4.99.61). Catalysed by precorrin-8X/cobalt-precorrin-8 methylmutase: Desru_0907.
Step 10: Hydrogenobyrinate => Hydrogenobyrinate a,c diamide. Hydrogenobyrinate + 2 L-Glutamine + 2 ATP + 2 H2O <=> Hydrogenobyrinate a,c diamide + 2 Orthophosphate + 2 L-Glutamate + 2 ADP (R05224, EC 6.3.5.9). Catalysed by cobyrinic acid a,c-diamide synthase: Desru_0898, Desru_3733.
Step 11: Hydrogenobyrinate a,c diamide => Cob(II)yrinate a,c diamide. Reaction R05227. No gene is listed for this step.

## Thiamine biosynthesis, prokaryotes, AIR (+ DXP/tyrosine) => TMP/TPP (module M00127, partly present)
Step 1: Sulfur-carrier protein => Adenylyl-[sulfur-carrier protein]. Sulfur-carrier protein + ATP <=> Adenylyl-[sulfur-carrier protein] + Diphosphate (R07459, EC 2.7.7.73). Catalysed by sulfur carrier protein ThiS adenylyltransferase: Desru_0137.
Step 2: Adenylyl-[sulfur-carrier protein] => Thiocarboxy-[sulfur-carrier protein]. Reaction R07461. No gene is listed for this step.
Step 3: New starting compound: L-Tyrosine => Iminoglycine. L-Tyrosine + S-Adenosyl-L-methionine + Reduced acceptor <=> Iminoglycine + 4-Cresol + 5'-Deoxyadenosine + L-Methionine + Acceptor (R10246, EC 4.1.99.19). Catalysed by 2-iminoacetate synthase: Desru_0136, Desru_1635, Desru_2235.
Step 4: 1-Deoxy-D-xylulose 5-phosphate + Iminoglycine + Thiocarboxy-[sulfur-carrier protein] => 2-[(2R,5Z)-2-Carboxy-4-methylthiazol-5(2H)-ylidene]ethyl phosphate. 1-Deoxy-D-xylulose 5-phosphate + Iminoglycine + Thiocarboxy-[sulfur-carrier protein] <=> 2-[(2R,5Z)-2-Carboxy-4-methylthiazol-5(2H)-ylidene]ethyl phosphate + Sulfur-carrier protein + 2 H2O (R10247, EC 2.8.1.10). Catalysed by thiazole synthase: Desru_0135.
Step 5: 2-[(2R,5Z)-2-Carboxy-4-methylthiazol-5(2H)-ylidene]ethyl phosphate => 2-(2-Carboxy-4-methylthiazol-5-yl)ethyl phosphate. Reaction R09977. No gene is listed for this step.
Step 6: New starting compound: Aminoimidazole ribotide => 4-Amino-2-methyl-5-(phosphooxymethyl)pyrimidine. Aminoimidazole ribotide + S-Adenosyl-L-methionine <=> 4-Amino-2-methyl-5-(phosphooxymethyl)pyrimidine + 5'-Deoxyadenosine + L-Methionine + Formate + CO (R03472, EC 4.1.99.17). Catalysed by phosphomethylpyrimidine synthase: Desru_0132.
Step 7: 4-Amino-2-methyl-5-(phosphooxymethyl)pyrimidine => 4-Amino-5-hydroxymethyl-2-methylpyrimidine diphosphate. ATP + 4-Amino-2-methyl-5-(phosphooxymethyl)pyrimidine <=> ADP + 4-Amino-5-hydroxymethyl-2-methylpyrimidine diphosphate (R04509, EC 2.7.4.7). Catalysed by hydroxymethylpyrimidine/phosphomethylpyrimidine kinase: Desru_0131.
Step 8: 4-Amino-5-hydroxymethyl-2-methylpyrimidine diphosphate + 2-(2-Carboxy-4-methylthiazol-5-yl)ethyl phosphate => Thiamin monophosphate. 4-Amino-5-hydroxymethyl-2-methylpyrimidine diphosphate + 2-(2-Carboxy-4-methylthiazol-5-yl)ethyl phosphate <=> Thiamin monophosphate + Diphosphate + CO2 (R10712, EC 2.5.1.3). Catalysed by thiamine-phosphate pyrophosphorylase: Desru_0138.
Step 9: Thiamin monophosphate => Thiamin diphosphate. Reaction R00617. No gene is listed for this step.

## De novo pyrimidine biosynthesis, glutamine (+ PRPP) => UMP (module M00051, partly present)
Step 1: L-Glutamine => Carbamoyl phosphate. 2 ATP + L-Glutamine + HCO3- + H2O <=> 2 ADP + Orthophosphate + L-Glutamate + Carbamoyl phosphate (R00575, EC 6.3.5.5). Catalysed by carbamoyl-phosphate synthase large subunit: Desru_0351, Desru_2338; carbamoyl-phosphate synthase small subunit: Desru_2339.
Step 2: Carbamoyl phosphate => N-Carbamoyl-L-aspartate. Carbamoyl phosphate + L-Aspartate <=> Orthophosphate + N-Carbamoyl-L-aspartate (R01397, EC 2.1.3.2). Catalysed by aspartate carbamoyltransferase catalytic subunit: Desru_2341.
Step 3: N-Carbamoyl-L-aspartate => (S)-Dihydroorotate. (S)-Dihydroorotate + H2O <=> N-Carbamoyl-L-aspartate (R01993, EC 3.5.2.3). Catalysed by dihydroorotase: Desru_2340.
Step 4: (S)-Dihydroorotate => Orotate. (S)-Dihydroorotate + NAD+ <=> Orotate + H+ + NADH (R01869, EC 1.3.1.14). Catalysed by dihydroorotate dehydrogenase electron transfer subunit: Desru_2337; dihydroorotate dehydrogenase (NAD+) catalytic subunit: Desru_2336.
Step 5: Orotate + 5-Phospho-alpha-D-ribose 1-diphosphate => Orotidine 5'-phosphate. Orotidine 5'-phosphate + Diphosphate <=> Orotate + 5-Phospho-alpha-D-ribose 1-diphosphate (R01870, EC 2.4.2.10). Catalysed by orotate phosphoribosyltransferase: Desru_2333.
Step 6: Orotidine 5'-phosphate => UMP. Orotidine 5'-phosphate <=> UMP + CO2 (R00965, EC 4.1.1.23). Catalysed by orotidine-5'-phosphate decarboxylase: Desru_2335.

## Pimeloyl-ACP biosynthesis, BioC-BioH pathway, malonyl-ACP => pimeloyl-ACP (module M00572, partly present)
Step 1: Malonyl-[acyl-carrier protein] => Malonyl-[acp] methyl ester. Reaction R09543. No gene is listed for this step.
Step 2: Malonyl-[acp] methyl ester => 3-Ketoglutaryl-[acp] methyl ester. Malonyl-[acp] methyl ester + Malonyl-[acyl-carrier protein] <=> 3-Ketoglutaryl-[acp] methyl ester + CO2 + Acyl-carrier protein (R10115, EC 2.3.1.179). Catalysed by 3-oxoacyl-[acyl-carrier-protein] synthase II: Desru_1735, Desru_2204, Desru_2205.
Step 3: 3-Ketoglutaryl-[acp] methyl ester => 3-Hydroxyglutaryl-[acp] methyl ester. 3-Ketoglutaryl-[acp] methyl ester + NADPH + H+ <=> 3-Hydroxyglutaryl-[acp] methyl ester + NADP+ (R10116, EC 1.1.1.100). Catalysed by 3-oxoacyl-[acyl-carrier protein] reductase: Desru_0885, Desru_1733.
Step 4: 3-Hydroxyglutaryl-[acp] methyl ester => Enoylglutaryl-[acp] methyl ester. 3-Hydroxyglutaryl-[acp] methyl ester <=> Enoylglutaryl-[acp] methyl ester + H2O (R10117, EC 4.2.1.59). Catalysed by 3-hydroxyacyl-[acyl-carrier-protein] dehydratase: Desru_3649.
Step 5: Enoylglutaryl-[acp] methyl ester => Glutaryl-[acp] methyl ester. Reaction R10118. No gene is listed for this step.
Step 6: Glutaryl-[acp] methyl ester => 3-Ketopimeloyl-[acp] methyl ester. Glutaryl-[acp] methyl ester + Malonyl-[acyl-carrier protein] <=> 3-Ketopimeloyl-[acp] methyl ester + CO2 + Acyl-carrier protein (R10119, EC 2.3.1.179). Catalysed by 3-oxoacyl-[acyl-carrier-protein] synthase II: Desru_1735, Desru_2204, Desru_2205.
Step 7: 3-Ketopimeloyl-[acp] methyl ester => 3-Hydroxypimeloyl-[acp] methyl ester. 3-Ketopimeloyl-[acp] methyl ester + NADPH + H+ <=> 3-Hydroxypimeloyl-[acp] methyl ester + NADP+ (R10120, EC 1.1.1.100). Catalysed by 3-oxoacyl-[acyl-carrier protein] reductase: Desru_0885, Desru_1733.
Step 8: 3-Hydroxypimeloyl-[acp] methyl ester => Enoylpimeloyl-[acp] methyl ester. 3-Hydroxypimeloyl-[acp] methyl ester <=> Enoylpimeloyl-[acp] methyl ester + H2O (R10121, EC 4.2.1.59). Catalysed by 3-hydroxyacyl-[acyl-carrier-protein] dehydratase: Desru_3649.
Step 9: Enoylpimeloyl-[acp] methyl ester => Pimeloyl-[acyl-carrier protein] methyl ester. Reaction R10122. No gene is listed for this step.
Step 10: Pimeloyl-[acyl-carrier protein] methyl ester => Pimeloyl-[acyl-carrier protein]. Reaction R09725. No gene is listed for this step.

## Pantothenate biosynthesis, valine/L-aspartate => pantothenate (module M00119, partly present)
Step 1: L-Valine <=> 3-Methyl-2-oxobutanoic acid. L-Valine + 2-Oxoglutarate <=> 3-Methyl-2-oxobutanoic acid + L-Glutamate (R01214, EC 2.6.1.42). Catalysed by branched-chain amino acid aminotransferase: Desru_1652.
Step 2: 3-Methyl-2-oxobutanoic acid => 2-Dehydropantoate. 5,10-Methylenetetrahydrofolate + 3-Methyl-2-oxobutanoic acid + H2O <=> Tetrahydrofolate + 2-Dehydropantoate (R01226, EC 2.1.2.11). Catalysed by 3-methyl-2-oxobutanoate hydroxymethyltransferase: Desru_0238.
Step 3: 2-Dehydropantoate => (R)-Pantoate. Reaction R02472. No gene is listed for this step.
Step 4: New starting compound: L-Aspartate => beta-Alanine. L-Aspartate <=> beta-Alanine + CO2 (R00489, EC 4.1.1.11). Catalysed by aspartate 1-decarboxylase: Desru_0240.
Step 5: (R)-Pantoate + beta-Alanine => Pantothenate. ATP + (R)-Pantoate + beta-Alanine <=> AMP + Diphosphate + Pantothenate (R02473, EC 6.3.2.1). Catalysed by pantoate--beta-alanine ligase: Desru_0239.

## Molybdenum cofactor biosynthesis, GTP => molybdenum cofactor (module M00880, partly present)
Step 1: GTP => (8S)-3',8-Cyclo-7,8-dihydroguanosine 5'-triphosphate. GTP + S-Adenosyl-L-methionine + Reduced acceptor <=> (8S)-3',8-Cyclo-7,8-dihydroguanosine 5'-triphosphate + 5'-Deoxyadenosine + L-Methionine + Acceptor (R09394, EC 4.1.99.22). Catalysed by GTP 3',8-cyclase: Desru_1391.
Step 2: (8S)-3',8-Cyclo-7,8-dihydroguanosine 5'-triphosphate => Precursor Z. (8S)-3',8-Cyclo-7,8-dihydroguanosine 5'-triphosphate + H2O <=> Precursor Z + Diphosphate (R11372, EC 4.6.1.17). Catalysed by cyclic pyranopterin monophosphate synthase: Desru_1392.
Step 3: Precursor Z => Molybdopterin. Reaction R09395. No gene is listed for this step.
Step 4: Molybdopterin => Adenylated molybdopterin. ATP + Molybdopterin <=> Diphosphate + Adenylated molybdopterin (R09726, EC 2.7.7.75). Catalysed by molybdopterin adenylyltransferase: Desru_0756.
Step 5: Adenylated molybdopterin => Molybdoenzyme molybdenum cofactor. Adenylated molybdopterin + Molybdate <=> Molybdoenzyme molybdenum cofactor + AMP + H2O (R09735, EC 2.10.1.1). Catalysed by molybdopterin molybdotransferase: Desru_0420, Desru_0752, Desru_0753.

## Menaquinone biosynthesis, modified futalosine pathway (module M00931, partly present)
Step 1: Chorismate => 3-[(1-Carboxyvinyl)oxy]benzoate. Chorismate <=> 3-[(1-Carboxyvinyl)oxy]benzoate + H2O (R10666, EC 4.2.1.151). Catalysed by chorismate dehydratase: Desru_1562.
Step 2: 3-[(1-Carboxyvinyl)oxy]benzoate => 6-Amino-6-deoxyfutalosine. S-Adenosyl-L-methionine + 3-[(1-Carboxyvinyl)oxy]benzoate + H2O <=> 6-Amino-6-deoxyfutalosine + L-Methionine + HCO3- (R10667, EC 2.5.1.120). Catalysed by aminodeoxyfutalosine synthase: Desru_1561.
Step 3: 6-Amino-6-deoxyfutalosine => Dehypoxanthine futalosine. Reaction R10668. No gene is listed for this step.
Step 4: Dehypoxanthine futalosine => Cyclic dehypoxanthine futalosine. Dehypoxanthine futalosine + S-Adenosyl-L-methionine <=> Cyclic dehypoxanthine futalosine + 5'-Deoxyadenosine + L-Methionine (R08588, EC 1.21.98.1). Catalysed by cyclic dehypoxanthinyl futalosine synthase: Desru_1563.
Step 5: Cyclic dehypoxanthine futalosine => 1,4-Dihydroxy-6-naphthoate. Reaction R08589. No gene is listed for this step.

## Further reactions
  1,4-Dihydroxy-2-naphthoate + all-trans-Polyprenyl diphosphate => Demethylmenaquinol. all-trans-Polyprenyl diphosphate + 1,4-Dihydroxy-2-naphthoate <=> Demethylmenaquinol + Diphosphate + CO2 (R10757, EC 2.5.1.74). Catalysed by 1,4-dihydroxy-2-naphthoate polyprenyltransferase: Desru_0408.
  Demethylmenaquinol => Menaquinol. Demethylmenaquinol + S-Adenosyl-L-methionine <=> Menaquinol + S-Adenosyl-L-homocysteine (R09736, EC 2.1.1.163). Catalysed by demethylmenaquinone methyltransferase / 2-methoxy-6-polyprenyl-1,4-benzoquinol methylase: Desru_1558.
  4-Hydroxybenzoate + all-trans-Polyprenyl diphosphate => 4-Hydroxy-3-polyprenylbenzoate. all-trans-Polyprenyl diphosphate + 4-Hydroxybenzoate <=> 4-Hydroxy-3-polyprenylbenzoate + Diphosphate (R05000, EC 2.5.1.39). Catalysed by 4-hydroxybenzoate polyprenyltransferase: Desru_1560.
  4-Hydroxy-3-polyprenylbenzoate => 2-Polyprenylphenol. 2-Polyprenylphenol + CO2 <=> 4-Hydroxy-3-polyprenylbenzoate (R04985, EC 4.1.1.98). Catalysed by 4-hydroxy-3-polyprenylbenzoate decarboxylase: Desru_1559; flavin prenyltransferase: Desru_1156.
  2-Methoxy-6-all-trans-polyprenyl-1,4-benzoquinol => 5-Methoxy-2-methyl-3-(all-trans-polyprenyl)benzene-1,4-diol. S-Adenosyl-L-methionine + 2-Methoxy-6-all-trans-polyprenyl-1,4-benzoquinol <=> S-Adenosyl-L-homocysteine + 5-Methoxy-2-methyl-3-(all-trans-polyprenyl)benzene-1,4-diol (R09737, EC 2.1.1.201). Catalysed by demethylmenaquinone methyltransferase / 2-methoxy-6-polyprenyl-1,4-benzoquinol methylase: Desru_1558.
  7,8-Dihydroneopterin => 6-(Hydroxymethyl)-7,8-dihydropterin. 7,8-Dihydroneopterin <=> Glycolaldehyde + 6-(Hydroxymethyl)-7,8-dihydropterin (R03504, EC 4.1.2.25). Catalysed by 7,8-dihydroneopterin aldolase/epimerase/oxygenase: Desru_0233.
  6-(Hydroxymethyl)-7,8-dihydropterin => Dihydropteroate. 6-(Hydroxymethyl)-7,8-dihydropterin + 4-Aminobenzoate <=> Dihydropteroate + H2O (R03066, EC 2.5.1.15). Catalysed by dihydropteroate synthase: Desru_0232.
  6-Hydroxymethyl-7,8-dihydropterin diphosphate => Dihydropteroate. 6-Hydroxymethyl-7,8-dihydropterin diphosphate + 4-Aminobenzoate <=> Diphosphate + Dihydropteroate (R03067, EC 2.5.1.15). Catalysed by dihydropteroate synthase: Desru_0232.
  Dihydropteroate => Dihydrofolate. ATP + Dihydropteroate + L-Glutamate <=> ADP + Orthophosphate + Dihydrofolate (R02237, EC 6.3.2.12, 6.3.2.17). Catalysed by dihydrofolate synthase / folylpolyglutamate synthase: Desru_1015.
  D-Glucose 1-phosphate => UDP-glucose. UTP + D-Glucose 1-phosphate <=> Diphosphate + UDP-glucose (R00289, EC 2.7.7.9). Catalysed by UTP--glucose-1-phosphate uridylyltransferase: Desru_3647.
  Thiamin monophosphate => Thiamine. Thiamin monophosphate + H2O <=> Thiamine + Orthophosphate (R02135, EC 3.1.3.1). Catalysed by alkaline phosphatase: Desru_0432.
  Thiamine => Thiamin diphosphate. ATP + Thiamine <=> AMP + Thiamin diphosphate (R00619, EC 2.7.6.2). Catalysed by thiamine pyrophosphokinase: Desru_0126.
  Dethiobiotin => Biotin. Dethiobiotin + Sulfur donor + 2 S-Adenosyl-L-methionine + 2 e- + 2 H+ <=> Biotin + 2 L-Methionine + 2 5'-Deoxyadenosine (R01078, EC 2.8.1.6). Catalysed by biotin synthase: Desru_0244, Desru_1634, Desru_2192.
  Phosphoenolpyruvate => (2R)-O-Phospho-3-sulfolactate. (2R)-O-Phospho-3-sulfolactate <=> Sulfite + Phosphoenolpyruvate (R07476, EC 4.4.1.19). Catalysed by phosphosulfolactate synthase: Desru_2345.
  (2R)-O-Phospho-3-sulfolactate => (2R)-3-Sulfolactate. (2R)-O-Phospho-3-sulfolactate + H2O <=> (2R)-3-Sulfolactate + Orthophosphate (R05789, EC 3.1.3.71). Catalysed by 2-phosphosulfolactate phosphatase: Desru_0384, Desru_1203.
  3-Aminopropanal => beta-Alanine. 3-Aminopropanal + NAD+ + H2O <=> beta-Alanine + NADH + H+ (R00904, EC 1.2.1.3). Catalysed by aldehyde dehydrogenase (NAD+): Desru_3510.
  L-Glutamate => gamma-L-Glutamyl-L-cysteine. ATP + L-Glutamate + L-Cysteine <=> ADP + Orthophosphate + gamma-L-Glutamyl-L-cysteine (R00894, EC 6.3.2.2). Catalysed by glutamate---cysteine ligase: Desru_1484.
  D-Ribose 5-phosphate + D-Glyceraldehyde 3-phosphate + L-Glutamine => Pyridoxal phosphate. D-Ribose 5-phosphate + D-Glyceraldehyde 3-phosphate + L-Glutamine <=> Pyridoxal phosphate + L-Glutamate + 3 H2O + Orthophosphate (R10089, EC 4.3.3.6). Catalysed by pyridoxal 5'-phosphate synthase pdxS subunit: Desru_0017; pyridoxal 5'-phosphate synthase pdxT subunit: Desru_0018.
  7,8-Dihydroneopterin 3'-triphosphate => 7,8-Dihydroneopterin. 7,8-Dihydroneopterin 3'-triphosphate + 3 H2O <=> 7,8-Dihydroneopterin + 3 Orthophosphate (R04620, EC 3.1.3.1). Catalysed by alkaline phosphatase: Desru_0432.
  GTP => 7,8-Dihydroneopterin 3'-triphosphate. GTP + H2O <=> 7,8-Dihydroneopterin 3'-triphosphate + Formate (R00424, EC 3.5.4.16). Catalysed by GTP cyclohydrolase IA: Desru_2216.
  7,8-Dihydroneopterin 3'-triphosphate => 6-Pyruvoyltetrahydropterin. 7,8-Dihydroneopterin 3'-triphosphate <=> 6-Pyruvoyltetrahydropterin + Triphosphate (R04286, EC 4.2.3.12). Catalysed by 6-pyruvoyltetrahydropterin/6-carboxytetrahydropterin synthase: Desru_2220.
  4-Methyl-5-(2-phosphooxyethyl)thiazole + 4-Amino-5-hydroxymethyl-2-methylpyrimidine diphosphate => Thiamin monophosphate. 4-Amino-5-hydroxymethyl-2-methylpyrimidine diphosphate + 4-Methyl-5-(2-phosphooxyethyl)thiazole <=> Diphosphate + Thiamin monophosphate (R03223, EC 2.5.1.3). Catalysed by thiamine-phosphate pyrophosphorylase: Desru_0138.
  NAD+ => NADP+. ATP + NAD+ <=> ADP + NADP+ (R00104, EC 2.7.1.23). Catalysed by NAD+ kinase: Desru_3065.
  6-Hydroxymethyl-7,8-dihydropterin diphosphate => N-[(7,8-Dihydropterin-6-yl)methyl]-4-(beta-D-ribofuranosyl)aniline 5'-phosphate. 6-Hydroxymethyl-7,8-dihydropterin diphosphate + 4-(beta-D-Ribofuranosyl)aniline 5'-phosphate <=> N-[(7,8-Dihydropterin-6-yl)methyl]-4-(beta-D-ribofuranosyl)aniline 5'-phosphate + Diphosphate (R10339, EC 2.5.1.105). Catalysed by 7,8-dihydropterin-6-yl-methyl-4-(beta-D-ribofuranosyl)aminobenzene 5'-phosphate synthase: Desru_2613.
  Tetrahydrofolate <=> THF-L-glutamate. ATP + Tetrahydrofolate + L-Glutamate <=> ADP + Orthophosphate + THF-L-glutamate (R00942, EC 6.3.2.17). Catalysed by dihydrofolate synthase / folylpolyglutamate synthase: Desru_1015.
  4-Amino-5-hydroxymethyl-2-methylpyrimidine => 4-Amino-2-methyl-5-(phosphooxymethyl)pyrimidine. ATP + 4-Amino-5-hydroxymethyl-2-methylpyrimidine <=> ADP + 4-Amino-2-methyl-5-(phosphooxymethyl)pyrimidine (R03471, EC 2.7.1.49). Catalysed by hydroxymethylpyrimidine/phosphomethylpyrimidine kinase: Desru_0131.
  5-(2-Hydroxyethyl)-4-methylthiazole => 4-Methyl-5-(2-phosphooxyethyl)thiazole. ATP + 5-(2-Hydroxyethyl)-4-methylthiazole <=> ADP + 4-Methyl-5-(2-phosphooxyethyl)thiazole (R04448, EC 2.7.1.50). Catalysed by hydroxyethylthiazole kinase: Desru_1989.
  Enzyme N6-(dihydrolipoyl)lysine <=> Enzyme N6-(lipoyl)lysine. Enzyme N6-(dihydrolipoyl)lysine + NAD+ <=> Enzyme N6-(lipoyl)lysine + NADH + H+ (R07618, EC 1.8.1.4). Catalysed by dihydrolipoyl dehydrogenase: Desru_1663, Desru_2485, Desru_3401.
  L-Methionine => S-Adenosyl-L-methionine. Orthophosphate + Diphosphate + S-Adenosyl-L-methionine <=> ATP + L-Methionine + H2O (R00177, EC 2.5.1.6). Catalysed by S-adenosylmethionine synthetase: Desru_3640.
  Cob(I)alamin => Cobamide coenzyme. ATP + Cob(I)alamin <=> Triphosphate + Cobamide coenzyme (R01492, EC 2.5.1.17). Catalysed by cob(I)alamin adenosyltransferase: Desru_0121.
  L-Cysteine => [Enzyme]-S-sulfanylcysteine. [Enzyme]-cysteine + L-Cysteine <=> [Enzyme]-S-sulfanylcysteine + L-Alanine (R07460, EC 2.8.1.7). Catalysed by cysteine desulfurase: Desru_3171.
  Octanoic acid => [Lipoyl-carrier protein E2]-N6-octanoyl-L-lysine. ATP + Octanoic acid + Lipoyl-carrier protein E2 <=> [Lipoyl-carrier protein E2]-N6-octanoyl-L-lysine + AMP + Diphosphate (R12429, EC 6.3.1.20). Catalysed by lipoate---protein ligase: Desru_3266.
  THF-polyglutamate <=> THF-polyglutamate. ATP + THF-polyglutamate(n) + L-Glutamate <=> ADP + Orthophosphate + THF-polyglutamate(n+1) (R04241, EC 6.3.2.17). Catalysed by dihydrofolate synthase / folylpolyglutamate synthase: Desru_1015.

## Other genes on the map
  Desru_0234: 2-amino-4-hydroxy-6-hydroxymethyldihydropteridine pyrophosphokinase [K00950; EC 2.7.6.3]

## Modules complete in this genome
  Adenine ribonucleotide biosynthesis, IMP => ADP,ATP (M00049)
  Pyrimidine ribonucleotide biosynthesis, UMP => UDP/UTP,CDP/CTP (M00052)
  C1-unit interconversion, prokaryotes (M00140)
  NAD biosynthesis, aspartate => quinolinate => NAD (M00115)
  Coenzyme A biosynthesis, pantothenate => CoA (M00120)
  Heme biosynthesis, archaea, siroheme => heme (M00847)
  Pyridoxal phosphate biosynthesis, R5P + glyceraldehyde-3P + glutamine => pyridoxal-P (M00916)
  Cobalamin biosynthesis, anaerobic, uroporphyrinogen III => sirohydrochlorin => cobyrinate a,c-diamide (M00924)
